Biosynthesis of ansamycins in Gluconacetobacter xylinus (strain NBRC 3288 / BCRC 11682 / LMG 1693)
Subsystem of Path2Models BMID000000140334, a genome-scale metabolic model of Gluconacetobacter xylinus (strain NBRC 3288 / BCRC 11682 / LMG 1693). It holds 1 reaction and 2 genes.
The model assigns no subsystems; reactions are grouped by the KEGG pathway of their KEGG reaction, so a group may be only a fragment of its pathway. Arrows are two-way because the pipeline did not curate directions.

reaction | equation | compartment | EC | gene rule | PMID
MNXR60191_i: sedoheptulose-7-phosphate:D-glyceraldehyde-3-phosphate glycolaldehydetransferase | sedoheptulose 7-phosphate(2-) + 1-deoxy-1-imino-D-erythrose 4-phosphate <-> 3-amino-3-deoxy-D-fructose 6-phosphate + D-ribose 5-phosphate | intracellular | 2.2.1.-, 2.2.1.1 | GLX_20700 or GLX_24650 | -